TBE6-bin-02 (celawson87/reverseEcology): Taurine and hypotaurine metabolism
Organism: an organism or community that the file does not name
4 reactions and 4 genes.
The model file names no subsystems; reactions are grouped by the subsystem or pathway that their identifiers have in BiGG, VMH, KEGG or MetaCyc, so a group may be only a fragment of its pathway.

- H+ + L-Cysteate ⇌ CO2 + Taurine in the cytosol. 3 Sulfo L alanine carboxy lyase taurine forming (EC 4.1.1.-, 4.1.1.15, 4.1.1.29), encoded by TBE6-bin-02_CDS_3964.
- L-Arginine + Taurine ⇌ Ornithine + Taurocyamine in the cytosol. L-arginine:taurine amidinotransferase (EC 2.1.4.1), encoded by TBE6-bin-02_CDS_3603.
- ATP + Acetate ⇌ ADP + Acetylphosphate in the cytosol. ATP:acetate phosphotransferase (EC 2.7.2.1, 2.7.2.15), encoded by TBE6-bin-02_CDS_3121.
- Phosphate + Acetyl-CoA ⇌ CoA + Acetylphosphate in the cytosol. acetyl CoA phosphate acetyltransferase (EC 2.3.1.8), encoded by TBE6-bin-02_CDS_3597.